S-methyl-5-thio-alpha-D-ribose 1-phosphate degradation II in Phycisphaera mikurensis
Subsystem of Phycisphaera-mikurensis (paromita98/RECONSTRUCTION-OF-GENOME-SCALE-METABOLIC-MODEL), a genome-scale metabolic model of Phycisphaera mikurensis. It holds 3 reactions and 2 genes.

- MTTL + O-Acetyl-L-homoserine → H+ + L-Methionine + Acetate in the cytosol. O-acetyl-L-homoserine:methanethiol 3-amino-3-carboxypropyltransferase (EC 2.5.1.49), encoded by NC_017080_1_2502710_2501427. KEGG R00651; MetaNetX MNXR95634.
- O-Acetyl-L-homoserine + H2S → Acetate + Homocysteine in the cytosol. O-acetyl-L-homoserine:hydrogen sulfide S-(3-amino-3-carboxypropyl)transferase (EC 2.5.1.49), encoded by NC_017080_1_2502710_2501427. KEGG R01287; MetaNetX MNXR95631.
- O-Acetyl-L-serine + H2S2O3 + trdrd → H+ + Acetate + L-Cysteine + Sulfite + trdox in the cytosol. O3-acetyl-L-serine:thiosulfate 2-amino-2-carboxyethyltransferase (reducing, L-cysteine-forming) (EC 2.5.1.49), encoded by NC_017080_1_234616_235521 or NC_017080_1_2502710_2501427. KEGG R04859; MetaNetX MNXR95636.